Pathway: Biosynthesis of nucleotide sugars - Candidatus Nitrosopumilus koreensis
KEGG pathway nkr01250
Organism: Candidatus Nitrosopumilus koreensis (Prokaryotes > Archaea > Nitrososphaerota > Nitrosopumilus)
Projected from a reference pathway through KEGG orthologs, so not all of it need apply to this organism.
Class: Pathway map

GDP-DDmanHep biosynthesis, sedoheptulose-7P => GDP-DDmanHep (module M01028, partly present)
1. Sedoheptulose 7-phosphate <=> D-glycero-alpha-D-manno-Heptose 7-phosphate (R09769, EC 5.3.1.28). Catalysed by D-sedoheptulose 7-phosphate isomerase: NKOR_00440.
2. D-glycero-alpha-D-manno-Heptose 7-phosphate => D-glycero-alpha-D-manno-Heptose 1,7-bisphosphate. D-glycero-alpha-D-manno-Heptose 7-phosphate + ATP <=> D-glycero-alpha-D-manno-Heptose 1,7-bisphosphate + ADP (R09770, EC 2.7.1.168). Catalysed by D-glycero-alpha-D-manno-heptose-7-phosphate kinase: NKOR_00435.
3. D-glycero-alpha-D-manno-Heptose 1,7-bisphosphate => D-glycero-alpha-D-manno-Heptose 1-phosphate. D-glycero-alpha-D-manno-Heptose 1,7-bisphosphate + H2O <=> D-glycero-alpha-D-manno-Heptose 1-phosphate + Orthophosphate (R09771, EC 3.1.3.83). Catalysed by D-glycero-D-manno-heptose 1,7-bisphosphate phosphatase: NKOR_00445.
4. D-glycero-alpha-D-manno-Heptose 1-phosphate => GDP-D-glycero-alpha-D-manno-heptose. Reaction R09772. No gene is listed for this step.

UDP-GlcNAc biosynthesis, eukaryotes, Fru-6P => UDP-GlcNAc (module M00892, partly present)
1. D-Fructose 6-phosphate => D-Glucosamine 6-phosphate. L-Glutamine + D-Fructose 6-phosphate <=> L-Glutamate + D-Glucosamine 6-phosphate (R00768, EC 2.6.1.16). Catalysed by glutamine---fructose-6-phosphate transaminase (isomerizing): NKOR_01475.
2. D-Glucosamine 6-phosphate => N-Acetyl-D-glucosamine 6-phosphate. Acetyl-CoA + D-Glucosamine 6-phosphate <=> CoA + N-Acetyl-D-glucosamine 6-phosphate (R02058, EC 2.3.1.4). Catalysed by glucosamine-phosphate N-acetyltransferase: NKOR_02790.
3. N-Acetyl-D-glucosamine 6-phosphate => N-Acetyl-alpha-D-glucosamine 1-phosphate. Reaction R08193. No gene is listed for this step.
4. N-Acetyl-alpha-D-glucosamine 1-phosphate => UDP-N-acetyl-alpha-D-glucosamine. Reaction R00416. No gene is listed for this step.

GDP-Man biosynthesis, Man => GDP-Man (module M01015, partly present)
1. D-Mannose => D-Mannose 6-phosphate. Reaction R01326. No gene is listed for this step.
2. D-Mannose 6-phosphate <=> D-Mannose 1-phosphate (R01818, EC 5.4.2.8). Catalysed by phosphomannomutase / phosphoglucomutase: NKOR_00960.
3. D-Mannose 1-phosphate => GDP-mannose. GTP + D-Mannose 1-phosphate <=> Diphosphate + GDP-mannose (R00885, EC 2.7.7.13). Catalysed by mannose-1-phosphate guanylyltransferase: NKOR_02110, NKOR_02795.

Further reactions
* UDP-N-acetyl-alpha-D-glucosamine => UDP-2-acetamido-2,6-dideoxy-beta-L-arabino-hexos-4-ulose. UDP-N-acetyl-alpha-D-glucosamine <=> UDP-2-acetamido-2,6-dideoxy-beta-L-arabino-hexos-4-ulose + H2O (R09697, EC 4.2.1.115). Catalysed by UDP-N-acetylglucosamine 4,6-dehydratase: NKOR_00475.
* CMP-N-acetylneuraminate <=> CMP-N-glycoloylneuraminate. CMP-N-acetylneuraminate + 2 Ferrocytochrome b5 + Oxygen + 2 H+ <=> CMP-N-glycoloylneuraminate + 2 Ferricytochrome b5 + H2O (R01115, EC 1.14.18.2). Catalysed by CMP-N-acetylneuraminate monooxygenase: NKOR_00480.
* Sedoheptulose 7-phosphate <=> D-glycero-beta-D-manno-Heptose 7-phosphate (R05645, EC 5.3.1.28). Catalysed by D-sedoheptulose 7-phosphate isomerase: NKOR_00440.
* D-glycero-beta-D-manno-Heptose 1,7-bisphosphate => D-glycero-beta-D-manno-Heptose 1-phosphate. D-glycero-beta-D-manno-Heptose 1,7-bisphosphate + H2O <=> D-glycero-beta-D-manno-Heptose 1-phosphate + Orthophosphate (R05647, EC 3.1.3.82). Catalysed by D-glycero-D-manno-heptose 1,7-bisphosphate phosphatase: NKOR_00445.
* D-Glucose 1-phosphate => CDP-glucose. CTP + D-Glucose 1-phosphate <=> Diphosphate + CDP-glucose (R00956, EC 2.7.7.33). Catalysed by glucose-1-phosphate cytidylyltransferase: NKOR_00465.
* dTDP-4-oxo-6-deoxy-D-glucose <=> dTDP-4-dehydro-beta-L-rhamnose (R06514, EC 5.1.3.13). Catalysed by dTDP-4-dehydrorhamnose 3,5-epimerase: NKOR_00455.
* dTDP-4-dehydro-beta-L-rhamnose => dTDP-L-rhamnose. dTDP-L-rhamnose + NADP+ <=> dTDP-4-dehydro-beta-L-rhamnose + NADPH + H+ (R02777, EC 1.1.1.133). Catalysed by dTDP-4-dehydrorhamnose reductase: NKOR_00430.
* alpha-D-Glucose 6-phosphate => D-Glucose 1-phosphate. D-Glucose 1-phosphate <=> alpha-D-Glucose 6-phosphate (R00959, EC 5.4.2.2). Catalysed by phosphomannomutase / phosphoglucomutase: NKOR_00960.
* alpha-D-Galactose 1-phosphate => UDP-alpha-D-galactose. UDP-glucose + alpha-D-Galactose 1-phosphate <=> D-Glucose 1-phosphate + UDP-alpha-D-galactose (R00955, EC 2.7.7.12). Catalysed by UDPglucose--hexose-1-phosphate uridylyltransferase: NKOR_02780.
* GDP-4-dehydro-6-deoxy-D-mannose => GDP-L-fucose. GDP-L-fucose + NADP+ <=> GDP-4-dehydro-6-deoxy-D-mannose + NADPH + H+ (R05692, EC 1.1.1.271). Catalysed by GDP-L-fucose synthase: NKOR_00410.
* UDP-glucose <=> UDP-alpha-D-galactose (R00291, EC 5.1.3.2). Catalysed by UDP-glucose 4-epimerase: NKOR_00385, NKOR_00545.
* D-Fructose => D-Fructose 6-phosphate. ATP + D-Fructose <=> ADP + D-Fructose 6-phosphate (R00760, EC 2.7.1.4). Catalysed by fructokinase: NKOR_08570.
